formaldehyde oxidation VII (THF pathway) in Pseudomonas mandelii
Subsystem of Pseudomonas_mandelii (AuReMe/HoloInteract), a genome-scale metabolic model of Pseudomonas mandelii. It holds 4 reactions and 3 genes.

reaction | equation | compartment | EC | gene rule | PMID
formyltetrahydrofolate deformylase | an N10-formyltetrahydrofolate + H2O -> a tetrahydrofolate + formate + H+ | cytosol | - | (K3369_RS24665) or (K3369_RS28855) | -
formaldehyde thf binding | formaldehyde + a tetrahydrofolate -> a 5,10-methylenetetrahydrofolate + H2O | cytosol | - | - | -
bifunctional methylenetetrahydrofolate dehydrogenase/methenyltetrahydrofolate cyclohydrolase FolD | a 5,10-methylenetetrahydrofolate + NADP+ <-> a 5,10-methenyltetrahydrofolate + NADPH | cytosol | - | K3369_RS10925 | -
bifunctional methylenetetrahydrofolate dehydrogenase/methenyltetrahydrofolate cyclohydrolase FolD | a 5,10-methenyltetrahydrofolate + H2O <-> an N10-formyltetrahydrofolate + H+ | cytosol | - | K3369_RS10925 | -

Genes: K3369_RS24665, K3369_RS28855, K3369_RS10925